778_or_mb1_mdr_rdr_dp_mb2_lib_bz_fix (JorgeAEP/JorgeEspejel_MasterThesis): Redox Metabolism
Organism: an organism or community that the file does not name
3 reactions and 5 genes.
The model file names no subsystems; reactions are grouped by the subsystem or pathway that their identifiers have in BiGG, VMH, KEGG or MetaCyc, so a group may be only a fragment of its pathway.

1. Aldehyde dehydrogenase  formaldehyde  NAD (ALDD1), EC 1.2.1.46
   Formaldehyde + H2O + NAD+ => Formate + 2 H+ + NADH  (cytosol)
   Genes: CMBLPF_03425 or CMBLPF_04783 or CMBLPF_04928

2. CMCBTFL
   Carboxymycobactin T (R=8 carbon, final carbon is carboxyl group) [cytosol] + Iron (Fe3+) [extracellular space] => Iron(III) chelated carboxymycobactin T (R=8 carbon, final carbon is carboxyl group) [cytosol]
   Genes: CMBLPF_00215 and CMBLPF_03701

3. CMCBTFU
   Iron(III) chelated carboxymycobactin T (R=8 carbon, final carbon is carboxyl group) => Iron (Fe3+) + Carboxymycobactin T (R=8 carbon, final carbon is carboxyl group)  (cytosol)
   Genes: CMBLPF_00215 and CMBLPF_03701